One subsystem of S44_minglc_871_04-11-2021 (andreas-wagner-uzh/community-assembly-2022), a genome-scale metabolic model of an organism or community that the file does not name: 3 reactions.
The model file names no subsystems; reactions are grouped by the subsystem or pathway that their identifiers have in BiGG, VMH, KEGG or MetaCyc, so a group may be only a fragment of its pathway.

reaction | equation | compartment | EC | gene rule | PMID
D-Ornithine 4,5-aminomutase | D-Ornithine ⇌ 2,4-Diaminopentanoate | cytosol | - | - | -
D-threo-2,4-diaminopentanoate:NAD+ oxidoreductase (deaminating) | H2O + NAD + 2,4-Diaminopentanoate ⇌ NADH + NH3 + H+ + 2-Amino-4-oxopentanoate | cytosol | - | - | -
D-Ornithine:oxygen oxidoreductase (deaminating) | H2O + O2 + D-Ornithine → NH3 + H2O2 + 2-Oxo-5-aminovalerate | cytosol | - | - | -

Subsystem: D-Arginine and D-ornithine metabolism